One subsystem of The Consensus Genome-Scale Metabolic Model of Yeast (hongzhonglu/digital_cell_course), a genome-scale metabolic model of Saccharomyces cerevisiae S288C: 11 reactions and 8 genes.

reaction | equation | compartment | EC | gene rule | PMID
hydroxymethylglutaryl CoA reductase | 3-hydroxy-3-methylglutaryl-CoA + 2 H+ + 2 NADPH → (R)-mevalonate + coenzyme A + 2 NADP(+) | cytoplasm | 1.1.1.34 | HMG2 [YLR450W] or HMG1 [YML075C] | -
mevalonate kinase (atp) | (R)-mevalonate + ATP → (R)-5-phosphomevalonic acid + ADP + H+ | cytoplasm | 2.7.1.36 | ERG12 [YMR208W] | -
phosphomevalonate kinase | (R)-5-phosphomevalonic acid + ATP → (R)-5-diphosphomevalonic acid + ADP | cytoplasm | 2.7.4.2 | ERG8 [YMR220W] | -
mevalonate pyrophoshate decarboxylase | (R)-5-diphosphomevalonic acid + ATP → ADP + carbon dioxide + isopentenyl diphosphate + phosphate | cytoplasm | 4.1.1.33 | MVD1 [YNR043W] | -
dimethylallyltranstransferase | isopentenyl diphosphate + prenyl diphosphate(3-) → diphosphate + geranyl diphosphate | cytoplasm | 2.5.1.1, 2.5.1.10 | ERG20 [YJL167W] | -
geranyltranstransferase | geranyl diphosphate + isopentenyl diphosphate → farnesyl diphosphate + diphosphate | cytoplasm | 2.5.1.1, 2.5.1.10 | ERG20 [YJL167W] | -
isopentenyl-diphosphate D-isomerase | isopentenyl diphosphate ⇌ prenyl diphosphate(3-) | cytoplasm | 5.3.3.2 | IDI1 [YPL117C] | -
mevalonate kinase (ctp) | (R)-mevalonate + CTP → (R)-5-phosphomevalonic acid + CDP + H+ | cytoplasm | 2.7.1.36 | ERG12 [YMR208W] | -
mevalonate kinase (gtp) | (R)-mevalonate + GTP → (R)-5-phosphomevalonic acid + GDP + H+ | cytoplasm | 2.7.1.36 | ERG12 [YMR208W] | -
mevalonate kinase (UTP) | (R)-mevalonate + UTP → (R)-5-phosphomevalonic acid + H+ + UDP | cytoplasm | 2.7.1.36 | ERG12 [YMR208W] | -
hydroxymethylglutaryl CoA synthase | acetoacetyl-CoA + acetyl-CoA + H2O → 3-hydroxy-3-methylglutaryl-CoA + coenzyme A + H+ | mitochondrion | 2.3.3.10 | ERG13 [YML126C] | -

Genes: ERG20, HMG2, HMG1, ERG13, IDI1, ERG12, MVD1, ERG8

Subsystem: Terpenoid backbone biosynthesis